A KEGG organism pathway
Organism: Brucella anthropi ATCC 49188 (Prokaryotes > Bacteria > Alphaproteobacteria > Brucella)
Projected from a reference pathway through KEGG orthologs, so not all of it need apply to this organism.

[Genes]
* Oant_1747: D-alanine--D-alanine ligase [K01921; EC 6.3.2.4]
* Oant_1445: alanine racemase [K01775; EC 5.1.1.1]
* Oant_1740: UDP-N-acetylmuramoylalanyl-D-glutamyl-2,6-diaminopimelate--D-alanyl-D-alanyl ligase [K01929; EC 6.3.2.10]
* Oant_1741: phospho-N-acetylmuramoyl-pentapeptide-transferase [K01000; EC 2.7.8.13]
* Oant_1744: UDP-N-acetylglucosamine--N-acetylmuramyl-(pentapeptide) pyrophosphoryl-undecaprenol N-acetylglucosamine transferase [K02563; EC 2.4.1.227]

This pathway is Vancomycin resistance - Brucella anthropi ATCC 49188.
KEGG pathway oan01502
Class: Human Diseases > Drug resistance: antimicrobial

Vancomycin (VCM) is a glycopeptide antibiotic agent that inhibits the synthesis of peptidolgycan in the production of bacterial cell walls. It is active in most Gram-positive bacteria and acts by binding to the D-Ala-D-Ala C-terminus of pentapeptide, thus blocking the addition of subunits to the peptidoglycan backbone. The resistance to VCM was first described among enterococci in the late 1980s in Europe. Subsequently, vancomycin-resistant enteococci (VRE) have been observed in many countries. The genes encoding resistance are carried on plasmids that can tranfer themselves from cell to cell and on tranponsons that can jump from plamids to the chromosome. Up to now, at least six resistance operon types are characterized, namely VanA, VanB, VanC, VanD, VanE and VanG. The VanA and VanB operons are detected on plasmids or in the chromosome, whereas the rest are found in the chromosome. In addition, Streptomyces, which is non-pathogenic, non-glycopeptide-producing actinomycete, also shows high-level resistance to VCM. In Streptomyces, novel genes (vanK and vanJ) are characterized with no counterparts found in the resistance clusters of pathogenic bacteria. The expression of vancomycin resistance pathway is induced by the VanS-VanR two component system, and D-Ala-D-Lac or D-Ala-D-Ser dipsipeptides are formed in place of D-Ala-D-Ala dipeptide. Thus, VCM cannot bind to pentadepsipeptide[D-Lac] or pentadepsipeptide[D-Ser]. The D-Ala-D-Lac variation shows high levels of resistance to VCM, especially in VanA type, wheras the D-Ala-D-Ser variation shows low levels of resistance. The modified pepidoglycan can interact with cross-linking enzymes (PBPs), thus cell wall is successfully formed.
